One subsystem of target_model_Cluster36_t1pks_otherks (kaist-sbml/gem), a genome-scale metabolic model of an organism or community that the file does not name: 97 reactions and 175 genes.

- NADPH + H+ + 5-Dehydro-D-gluconate <=> D-Gluconate + NADP+ in the cytoplasm. 5-dehydro-D-gluconate reductase (EC 1.1.1, 1.1.1.69), encoded by SAP1_RS18925 or SAP1_RS36100 or SAP1_RS37505 or SAP1_RS10165 or SAP1_RS13080 or SAP1_RS33310 or SAP1_RS34140 or SAP1_RS18390 or SAP1_RS37615.
- D-Gluconate + ATP => 6-Phospho-D-gluconate + ADP + H+ in the cytoplasm. gluconokinase (EC 2.7.1.12), encoded by SAP1_RS34150 or SAP1_RS10180.
- Salicin 6-phosphate + H2O => D-Glucose 6-phosphate + 2-(Hydroxymethyl)phenol in the cytoplasm. 6-phospho-beta-glucosidase (EC 3.2.1.86), encoded by SAP1_RS09290 or SAP1_RS27835.
- D-Glucose 1-phosphate <=> D-Glucose 6-phosphate in the cytoplasm. phosphoglucomutase (EC 5.4.2.2, 5.4.2.5, 5.4.2.8), encoded by SAP1_RS04495.
- D-Glucose 6-phosphate + UDPglucose => UDP + alpha,alpha'-Trehalose 6-phosphate + H+ in the cytoplasm. alpha,alpha-trehalose-phosphate synthase (UDP-forming) (EC 2.4.1.15), encoded by SAP1_RS20390.
- H2O + alpha,alpha'-Trehalose 6-phosphate => Phosphate + Trehalose in the cytoplasm. trehalose-phosphatase (EC 3.1.3.12), encoded by SAP1_RS20395.
- Trehalose <=> Maltose in the cytoplasm. maltose trehalose isomerase (EC 5.4.99.16), encoded by SAP1_RS38075 or SAP1_RS14635 or SAP1_RS07035 or SAP1_RS30890 or SAP1_RS32535 or SAP1_RS09140.
- Maltotriose + Maltose => Maltotetraose + D-Glucose in the cytoplasm. Amylomaltase (maltotriose) (EC 2.4.1.25), encoded by SAP1_RS27890.
- D-Glucose <=> D-Fructose in the cytoplasm. xylose isomerase (EC 5.3.1.5), encoded by SAP1_RS36990.
- D-Fructose + ATP => ADP + H+ + D-Fructose 6-phosphate in the cytoplasm. hexokinase (D-fructose:ATP) (EC 2.7.1.1, 2.7.1.4), encoded by SAP1_RS32435 or SAP1_RS29515.
- D-Mannose 6-phosphate <=> D-Fructose 6-phosphate in the cytoplasm. mannose-6-phosphate isomerase (EC 5.3.1.8), encoded by SAP1_RS26115.
- Maltotetraose + Maltose => Maltopentaose + D-Glucose in the cytoplasm. Amylomaltase (maltotetraose) (EC 2.4.1.25), encoded by SAP1_RS27890.
- Maltopentaose + Maltose => D-Glucose + Maltohexaose in the cytoplasm. Amylomaltase (maltopentaose) (EC 2.4.1.25), encoded by SAP1_RS27890.
- Maltose + Maltohexaose => Maltoheptaose + D-Glucose in the cytoplasm. Amylomaltase (maltohexaose) (EC 2.4.1.25), encoded by SAP1_RS27890.
- Maltoheptaose + H2O => D-Glucose + Maltohexaose in the cytoplasm. Maltodextrin glucosidase (maltoheptaose) (EC 3.2.1.20), encoded by SAP1_RS13445 or SAP1_RS35890 or SAP1_RS38075 or SAP1_RS14635 or SAP1_RS07035 or SAP1_RS30890 or SAP1_RS32535 or SAP1_RS09140.
- H2O + Maltohexaose => Maltopentaose + D-Glucose in the cytoplasm. Maltodextrin glucosidase (maltohexaose) (EC 3.2.1.20), encoded by SAP1_RS13445 or SAP1_RS35890 or SAP1_RS38075 or SAP1_RS14635 or SAP1_RS07035 or SAP1_RS30890 or SAP1_RS32535 or SAP1_RS09140.
- H2O + Maltopentaose => Maltotetraose + D-Glucose in the cytoplasm. Maltodextrin glucosidase (maltopentaose) (EC 3.2.1.20, 3.2.1.74), encoded by SAP1_RS13445 or SAP1_RS35890 or SAP1_RS38075 or SAP1_RS14635 or SAP1_RS07035 or SAP1_RS30890 or SAP1_RS32535 or SAP1_RS09140.
- Maltotetraose + H2O => D-Glucose + Maltotriose in the cytoplasm. Maltodextrin glucosidase (maltotetraose), encoded by SAP1_RS13445 or SAP1_RS35890 or SAP1_RS38075 or SAP1_RS14635 or SAP1_RS07035 or SAP1_RS30890 or SAP1_RS32535 or SAP1_RS09140.
- Maltotriose + H2O => Maltose + D-Glucose in the cytoplasm. Maltodextrin glucosidase (maltotriose) (EC 3.2.1.20), encoded by SAP1_RS13445 or SAP1_RS35890 or SAP1_RS38075 or SAP1_RS14635 or SAP1_RS07035 or SAP1_RS30890 or SAP1_RS32535 or SAP1_RS09140.
- Maltose + H2O => 2 D-Glucose in the cytoplasm. alpha-glucosidase (EC 3.2.1.20), encoded by SAP1_RS13445 or SAP1_RS35890 or SAP1_RS38075 or SAP1_RS14635 or SAP1_RS07035 or SAP1_RS30890 or SAP1_RS32535 or SAP1_RS09140.
- Maltopentaose + Phosphate <=> D-Glucose 1-phosphate + Maltotetraose in the cytoplasm. Maltodextrin phosphorylase (maltopentaose) (EC 2.4.1.1), encoded by SAP1_RS14620.
- Maltohexaose + Phosphate <=> Maltopentaose + D-Glucose 1-phosphate in the cytoplasm. Maltodextrin phosphorylase (maltohexaose) (EC 2.4.1.1), encoded by SAP1_RS14620.
- Phosphate + Maltoheptaose <=> Maltohexaose + D-Glucose 1-phosphate in the cytoplasm. Maltodextrin phosphorylase (maltoheptaose) (EC 2.4.1.1), encoded by SAP1_RS14620.
- alpha-D-Galactose 1-phosphate + UDPglucose <=> D-Glucose 1-phosphate + UDPgalactose in the cytoplasm. UDPglucose--hexose-1-phosphate uridylyltransferase (EC 2.7.7.12), encoded by SAP1_RS18540.
- UDPglucose <=> UDPgalactose in the cytoplasm. UDPglucose 4-epimerase (EC 5.1.3.2), encoded by SAP1_RS18535 or SAP1_RS08830 or SAP1_RS11775 or SAP1_RS26305 or SAP1_RS24520.
- 1,4-alpha-D-glucan => Maltohexaose in the extracellular. alpha-amylase, encoded by SAP1_RS30900.
- H2O + Maltohexaose => D-Glucose + Maltopentaose in the extracellular. Maltodextrin glucosidase (maltohexaose), encoded by SCO7019 or SAP1_RS30895.
- Maltopentaose + H2O => D-Glucose + Maltotetraose in the extracellular. Maltodextrin glucosidase (maltopentaose), encoded by SCO7019 or SAP1_RS30895.
- H2O + Maltotetraose => Maltotriose + D-Glucose in the extracellular. Maltodextrin glucosidase (maltotetraose), encoded by SCO7019 or SAP1_RS30895.
- H2O + Maltotriose => Maltose + D-Glucose in the extracellular. Maltodextrin glucosidase (maltotriose) (EC 3.2.1.20), encoded by SCO7019 or SAP1_RS30895.
- H2O + N-acetylmuramate 6-phosphate => N-Acetyl-D-glucosamine 6-phosphate + D-Lactate in the cytoplasm. N-acetylmuramate 6-phosphate hydrolase (EC 4.2.1.126), encoded by SAP1_RS20330.
- N-Acetyl-D-glucosamine 6-phosphate + H2O => D-Glucosamine 6-phosphate + Acetate in the cytoplasm. N-acetylglucosamine-6-phosphate deacetylase (EC 3.5.1.25), encoded by SAP1_RS20415.
- H2O + D-Glucosamine 6-phosphate => D-Fructose 6-phosphate + Ammonium in the cytoplasm. glucosamine-6-phosphate deaminase (EC 3.5.99.6), encoded by SAP1_RS15725.
- D-Glyceraldehyde + NADH + H+ <=> Glycerol + NAD+ in the cytoplasm. alcohol dehydrogenase (glycerol) (EC 1.1.1.21, 1.1.1.72), encoded by SAP1_RS17220 or SAP1_RS35810 or SAP1_RS06225 or SAP1_RS27600 or SAP1_RS30345 or SAP1_RS07460 or SAP1_RS07285 or SAP1_RS15540.
- NADPH + D-Glyceraldehyde + H+ <=> Glycerol + NADP+ in the cytoplasm. alcohol dehydrogenase (glycerol, NADP) (EC 1.1.1.2, 1.1.1.21, 1.1.1.372), encoded by SAP1_RS17220 or SAP1_RS07285.
- Glycerol + NAD+ => Dihydroxyacetone + NADH + H+ in the cytoplasm. Glycerol dehydrogenase (EC 1.1.1.6), encoded by SAP1_RS08815.
- Dihydroxyacetone + ATP => H+ + Dihydroxyacetone phosphate + ADP in the cytoplasm. dihydroxyacetone kinase (EC 2.7.1.29), encoded by SAP1_RS06925.
- NADP+ + Glycerol 3-phosphate <=> NADPH + Dihydroxyacetone phosphate + H+ in the cytoplasm. glycerol-3-phosphate dehydrogenase (NADP) (EC 1.1.1.94), encoded by SAP1_RS13990.
- D-Tagatose 1,6-biphosphate <=> Glyceraldehyde 3-phosphate + Dihydroxyacetone phosphate in the cytoplasm. Tagatose-bisphosphate aldolase (EC 4.1.2.40), encoded by SCO5848 and SAP1_RS07720.
- Glycerol + ATP => Glycerol 3-phosphate + ADP + H+ in the cytoplasm. glycerol kinase (EC 2.7.1.30), encoded by SAP1_RS35860 or SAP1_RS37095 or SAP1_RS34330 or SAP1_RS35860 or SAP1_RS37095 or SAP1_RS34330.
- NAD+ + Formaldehyde + H2O => NADH + Formate + 2 H+ in the cytoplasm. aldehyde dehydrogenase (formaldehyde, NAD) (EC 1.2.1.46), encoded by SAP1_RS19205 or SAP1_RS06865 or SAP1_RS37240 or SAP1_RS05330 or SAP1_RS33240.
- Formate + NAD+ => CO2 + NADH in the cytoplasm. formate dehydrogenase (EC 1.2.1.2), encoded by SAP1_RS09705 or SAP1_RS12220 or SAP1_RS32135.
- Oxalate + Formyl-CoA <=> Formate + Oxalyl-CoA in the cytoplasm. Formyl-CoA Transferase (EC 2.8.3.16), encoded by SAP1_RS09635 or SAP1_RS31915.
- Oxalyl-CoA + H+ => CO2 + Formyl-CoA in the cytoplasm. Oxalyl-CoA decarboxylase (EC 4.1.1.8), encoded by SAP1_RS09630 or SAP1_RS05295 or SAP1_RS10960 or SAP1_RS10705 or SAP1_RS14280.
- NAD+ + H2O + Phenylacetaldehyde => NADH + Phenylacetic acid + 2 H+ in the cytoplasm. aldehyde dehydrogenase (phenylacetaldehyde, NAD), encoded by SAP1_RS17825 or SAP1_RS33980 or SAP1_RS06455 or SAP1_RS13545 or SAP1_RS13635 or SAP1_RS27635 or SAP1_RS35785 or SAP1_RS30250 or SAP1_RS04430 or SAP1_RS24095 or SAP1_RS17380 or SAP1_RS08625 or SAP1_RS19705 or SAP1_RS36740 or SAP1_RS13490 or SAP1_RS34645 or SAP1_RS36865 or SAP1_RS25945 or SAP1_RS36965.
- Phenylacetic acid + CoA + ATP => Diphosphate + AMP + Phenylacetyl-CoA in the cytoplasm. phenylacetate-CoA ligase (EC 6.2.1.30), encoded by SAP1_RS06790.
- Phenylacetyl-CoA + NADPH + H+ + O2 => Ring 1,2-epoxyphenylacetyl-CoA + NADP+ + H2O in the cytoplasm. ring 1,2-phenylacetyl-CoA epoxidase (NADPH), encoded by SAP1_RS22590 and SAP1_RS22585 and SAP1_RS22580 and SAP1_RS22575 and SAP1_RS22570.
- Ring 1,2-epoxyphenylacetyl-CoA <=> 2-oxepin-2(3H)-ylideneacetyl-CoA in the cytoplasm. ring 1,2-epoxyphenylacetyl-CoA isomerase (oxepin-CoA forming), encoded by SAP1_RS16230.
- Allantoate + 2 H+ + 2 H2O => CO2 + 2 Ammonium + (-)-Ureidoglycolate in the cytoplasm. allantoate amidohydrolase (EC 3.5.3.9), encoded by SAP1_RS18125.
- Cellobiose + H2O => 2 D-Glucose in the cytoplasm. b-glucosidase (cellobiose), encoded by SAP1_RS14160 or SAP1_RS25780 or SAP1_RS28965 or SAP1_RS27175 or SAP1_RS09530 or SAP1_RS28965 or SAP1_RS27175 or SAP1_RS09530 or SCO6597 or SAP1_RS28965 or SAP1_RS27175 or SAP1_RS09530 or SAP1_RS28965 or SAP1_RS27175 or SAP1_RS09530.
- N,N'-diacetylchitobiose + H2O => 2 N-Acetyl-D-glucosamine in the cytoplasm. diacetylchitobiose hydrolase, encoded by SAP1_RS15730 or SAP1_RS27435 or SAP1_RS27255 or SAP1_RS26550.
- 2-Dehydro-3-deoxy-D-gluconate + ATP => 2-Dehydro-3-deoxy-D-gluconate 6-phosphate + ADP + H+ in the cytoplasm. 2-dehydro-3-deoxygluconokinase (EC 2.7.1.178, 2.7.1.45), encoded by SAP1_RS17040 or SAP1_RS17040.
- ATP + Deoxyribose => 2-Deoxy-D-ribose 5-phosphate + ADP + H+ in the cytoplasm. Deoxyribokinase (EC 2.7.1.15), encoded by SAP1_RS27510.
- 2-Deoxy-D-ribose 5-phosphate => Acetaldehyde + Glyceraldehyde 3-phosphate in the cytoplasm. deoxyribose-phosphate aldolase (EC 4.1.2.4), encoded by SAP1_RS17375.
- Acetaldehyde + NAD+ + H2O => NADH + Acetate + 2 H+ in the cytoplasm. aldehyde dehydrogenase (acetaldehyde, NAD) (EC 1.2.1.3, 1.2.1.5), encoded by SAP1_RS17825 or SAP1_RS33980 or SAP1_RS06455 or SAP1_RS13545 or SAP1_RS13635 or SAP1_RS27635 or SAP1_RS35785 or SAP1_RS30250 or SAP1_RS04430 or SAP1_RS24095 or SAP1_RS17380 or SAP1_RS08625 or SAP1_RS19705 or SAP1_RS36740 or SAP1_RS13490 or SAP1_RS34645 or SAP1_RS36865 or SAP1_RS25945 or SAP1_RS36965 or SAP1_RS17825 or SAP1_RS33980 or SAP1_RS13545 or SAP1_RS13635 or SAP1_RS27635 or SAP1_RS35785 or SAP1_RS30250 or SAP1_RS04430 or SAP1_RS24095 or SAP1_RS17380 or SAP1_RS08625 or SAP1_RS19705 or SAP1_RS36740 or SAP1_RS13490 or SAP1_RS34645 or SAP1_RS36865 or SAP1_RS25945 or SAP1_RS36965 or SAP1_RS17825 or SAP1_RS33980 or SAP1_RS13545 or SAP1_RS13635 or SAP1_RS27635 or SAP1_RS35785 or SAP1_RS30250 or SAP1_RS04430 or SAP1_RS24095 or SAP1_RS17380 or SAP1_RS08625 or SAP1_RS19705 or SAP1_RS36740 or SAP1_RS13490 or SAP1_RS34645 or SAP1_RS36865 or SAP1_RS25945 or SAP1_RS36965.
- 2-Deoxy-D-ribose 1-phosphate <=> 2-Deoxy-D-ribose 5-phosphate in the cytoplasm. phosphopentomutase 2 (deoxyribose) (EC 5.4.2.7), encoded by SAP1_RS04495.
- D-tartrate => Oxaloacetate + H2O in the cytoplasm. D(-)-tartrate dehydratase (EC 4.2.1.81), encoded by SAP1_RS16725.
- Epimelibiose + H2O => D-Galactose + D-Mannose in the cytoplasm. epimelibiose galactohydrolase (EC 3.2.1.22), encoded by SCO0274 or SAP1_RS09290.
- D-Galactose + ATP <=> H+ + alpha-D-Galactose 1-phosphate + ADP in the cytoplasm. galactokinase (EC 2.7.1.6), encoded by SAP1_RS18530.
- ATP + D-Fructose 1-phosphate => ADP + H+ + D-Fructose 1,6-bisphosphate in the cytoplasm. fructose-1-phosphate kinase (EC 2.7.1.56), encoded by SAP1_RS20420 or SAP1_RS19110.
- D-Galactonate => H2O + 2-Dehydro-3-deoxy-D-galactonate in the cytoplasm. galactonate dehydratase (EC 4.2.1.140, 4.2.1.6), encoded by SAP1_RS29845.
- H2O + 1-alpha-D-Galactosyl-myo-inositol => myo-Inositol + D-Galactose in the cytoplasm. 1-alpha-D-Galactosyl-myo-inositol galactohydrolase (EC 3.2.1.22), encoded by SCO0274 or SAP1_RS09290.
- H2O + Melibiose => D-Galactose + D-Glucose in the cytoplasm. a-galactosidase (melibiose) (EC 3.2.1.22), encoded by SCO0274 or SAP1_RS09290.
- Galactosylglycerol + H2O => Glycerol + D-Galactose in the cytoplasm. galactosylglycerol galactohydrolase (EC 3.2.1.22), encoded by SCO0274 or SAP1_RS09290.
- D-Glucarate => H2O + 5-Dehydro-4-deoxy-D-glucarate in the cytoplasm. glucarate dehydratase (EC 4.2.1.40), encoded by SAP1_RS28880.
- 5-Dehydro-4-deoxy-D-glucarate + H+ => H2O + CO2 + 2,5-Dioxopentanoate in the cytoplasm. 5-dehydro-4-deoxyglucarate dehydratase, encoded by SAP1_RS32800 or SAP1_RS28875.
- NAD+ + D-Glyceraldehyde + H2O <=> NADH + (R)-Glycerate + 2 H+ in the cytoplasm. D-Glyceraldehyde dehydrogenase (EC 1.2.1.3), encoded by SAP1_RS17825 or SAP1_RS33980 or SAP1_RS06455 or SAP1_RS13545 or SAP1_RS13635 or SAP1_RS27635 or SAP1_RS35785 or SAP1_RS30250 or SAP1_RS04430 or SAP1_RS24095 or SAP1_RS17380 or SAP1_RS08625 or SAP1_RS19705 or SAP1_RS36740 or SAP1_RS13490 or SAP1_RS34645 or SAP1_RS36865 or SAP1_RS25945 or SAP1_RS36965 or SAP1_RS17825 or SAP1_RS33980 or SAP1_RS13545 or SAP1_RS13635 or SAP1_RS27635 or SAP1_RS35785 or SAP1_RS30250 or SAP1_RS04430 or SAP1_RS24095 or SAP1_RS17380 or SAP1_RS08625 or SAP1_RS19705 or SAP1_RS36740 or SAP1_RS13490 or SAP1_RS34645 or SAP1_RS36865 or SAP1_RS25945 or SAP1_RS36965 or SAP1_RS17825 or SAP1_RS33980 or SAP1_RS13545 or SAP1_RS13635 or SAP1_RS27635 or SAP1_RS35785 or SAP1_RS30250 or SAP1_RS04430 or SAP1_RS24095 or SAP1_RS17380 or SAP1_RS08625 or SAP1_RS19705 or SAP1_RS36740 or SAP1_RS13490 or SAP1_RS34645 or SAP1_RS36865 or SAP1_RS25945 or SAP1_RS36965.
- NADH + H+ + 2-Hydroxy-3-oxopropanoate <=> NAD+ + (R)-Glycerate in the cytoplasm. tartronate semialdehyde reductase (EC 1.1.1, 1.1.1.60), encoded by SAP1_RS10690.
- O2 + Glycolate => Glyoxylate + Hydrogen peroxide in the cytoplasm. Glycolate oxidase (EC 1.1.3.15), encoded by SAP1_RS26650 or SAP1_RS07155 or SAP1_RS20090 or SAP1_RS07420.
- Menaquinone 9 + Glycolate => Menaquinol 9 + Glyoxylate in the cytoplasm. Glycolate oxidase, encoded by SAP1_RS26650 or SAP1_RS07155 or SAP1_RS20090 or SAP1_RS07420.
- Hydroxypyruvate <=> 2-Hydroxy-3-oxopropanoate in the cytoplasm. hydroxypyruvate isomerase (EC 5.3.1.22), encoded by SAP1_RS10685.
- NADH + 5-Dehydro-D-gluconate + H+ <=> NAD+ + L-Idonate in the cytoplasm. L-idonate 5-dehydrogenase (EC 1.1.1.264, 1.1.1.366), encoded by SAP1_RS34135.
- 5-Dehydro-D-gluconate + NADPH + H+ => L-Idonate + NADP+ in the cytoplasm. L-idonate 5-dehydrogenase (NADP) (EC 1.1.1.264), encoded by SAP1_RS34135.
- H2O + Lactose => D-Galactose + D-Glucose in the cytoplasm. b-galactosidase (EC 3.2.1.108, 3.2.1.23), encoded by SAP1_RS38510 or SAP1_RS07120 or SAP1_RS05655 or SAP1_RS07750 or SAP1_RS13460 or SAP1_RS38510 or SAP1_RS11050 or SAP1_RS09320.
- L-Lactaldehyde + NAD+ + H2O => NADH + 2 H+ + L-Lactate in the cytoplasm. lactaldehyde dehydrogenase (EC 1.2.1.22), encoded by SAP1_RS17825 or SAP1_RS33980 or SAP1_RS06455 or SAP1_RS13545 or SAP1_RS13635 or SAP1_RS27635 or SAP1_RS35785 or SAP1_RS30250 or SAP1_RS04430 or SAP1_RS24095 or SAP1_RS17380 or SAP1_RS08625 or SAP1_RS19705 or SAP1_RS36740 or SAP1_RS13490 or SAP1_RS34645 or SAP1_RS36865 or SAP1_RS25945 or SAP1_RS36965.
- L-Lyxose => L-Xylulose in the cytoplasm. Lyxose isomerase (EC 5.3.1.-), encoded by SAP1_RS38170.
- Melibiitol + H2O => D-Sorbitol + D-Galactose in the cytoplasm. melibiitol galactohydrolase (EC 3.2.1.22), encoded by SCO0274 or SAP1_RS09290.
- D-Sorbitol + O2 => Hydrogen peroxide + D-Fructose in the cytoplasm. D-sorbitol oxidase, encoded by SAP1_RS11025.
- Maltoheptaose + H2O => Maltohexaose + D-Glucose in the extracellular. Maltodextrin glucosidase (maltoheptaose), encoded by SCO7019 or SAP1_RS30895.
- CoA + 3-oxo-5,6-dehydrosuberyl-CoA => 2,3-dehydroadipyl-CoA + Acetyl-CoA in the cytoplasm. 3-oxo-5,6-dehydrosuberyl-CoA thiolase (EC 2.3.1.223), encoded by (SAP1_RS16230 and SAP1_RS08925 and SAP1_RS09030 and SAP1_RS30200 and SAP1_RS18210 and SAP1_RS11745 and SAP1_RS36190 and SAP1_RS08535 and SAP1_RS14895 and SAP1_RS07410 and SAP1_RS31995) or SAP1_RS08925 or SAP1_RS09030 or SAP1_RS30200 or SAP1_RS18210 or SAP1_RS11745 or SAP1_RS36190 or SAP1_RS08535 or SAP1_RS14895 or SAP1_RS07410 or SAP1_RS31995 or SAP1_RS08925 or SAP1_RS30200 or SAP1_RS18210 or SAP1_RS11745 or SAP1_RS36190 or SAP1_RS08535 or SAP1_RS14895 or SAP1_RS07410 or SAP1_RS31995.
- H2O + 2,3-dehydroadipyl-CoA <=> (3S)-3-Hydroxyadipyl-CoA in the cytoplasm. 2,3-dehydroadipyl-CoA hydratase (EC 4.2.1.17), encoded by SAP1_RS08920 or SAP1_RS22615 or SAP1_RS34750 or SAP1_RS11750 or SAP1_RS10095 or SAP1_RS14965.
- (3S)-3-Hydroxyadipyl-CoA + NAD+ <=> NADH + H+ + 3-Oxoadipyl-CoA in the cytoplasm. 3-hydroxyadipyl-CoA dehydrogenase (NAD+) (EC 1.1.1.157, 1.1.1.35), encoded by SAP1_RS08920 or SAP1_RS22615 or SAP1_RS34750 or SAP1_RS10790 or SAP1_RS15060 or SAP1_RS10095 or SAP1_RS14965 or SAP1_RS08920 or SAP1_RS22615 or SAP1_RS34750 or SAP1_RS10790 or SAP1_RS15060 or SAP1_RS10095 or SAP1_RS14965.
- 3-Oxoadipyl-CoA + CoA => Acetyl-CoA + Succinyl-CoA in the cytoplasm. 3-oxoadipyl-CoA thiolase (EC 2.3.1.16, 2.3.1.174), encoded by SAP1_RS08925 or SAP1_RS09030 or SAP1_RS30200 or SAP1_RS18210 or SAP1_RS11745 or SAP1_RS36190 or SAP1_RS08535 or SAP1_RS14895 or SAP1_RS07410 or SAP1_RS31995 or SAP1_RS08925 or SAP1_RS30200 or SAP1_RS18210 or SAP1_RS11745 or SAP1_RS36190 or SAP1_RS08535 or SAP1_RS14895 or SAP1_RS07410 or SAP1_RS31995.
- D-Tagatose 6-phosphate + ATP => ADP + H+ + D-Tagatose 1,6-biphosphate in the cytoplasm. Phosphofructokinase (EC 2.7.1.11, 2.7.1.144, 2.7.1.56), encoded by SAP1_RS14730 or SAP1_RS36685 or SAP1_RS31405 or SAP1_RS14730 or SAP1_RS36685 or SAP1_RS31405.
- D-Mannose 1-phosphate <=> D-Mannose 6-phosphate in the cytoplasm. phosphomannomutase (EC 5.4.2.8), encoded by SAP1_RS26105 or SAP1_RS26050 or SAP1_RS35945 or SAP1_RS05585.
- alpha-D-Ribose 1-phosphate <=> alpha-D-Ribose 5-phosphate in the cytoplasm. phosphopentomutase (EC 5.4.2, 5.4.2.2, 5.4.2.7), encoded by SAP1_RS04495.
- H2O + Raffinose => D-Galactose + Sucrose in the cytoplasm. raffinose galactohydrolase (EC 3.2.1, 3.2.1.22), encoded by SCO0274 or SAP1_RS09290.
- Sucrose + H2O => D-Fructose + D-Glucose in the cytoplasm. sucrose hydrolyzing enzyme (EC 2.4.1.10, 2.4.1.4, 2.4.1.9), encoded by SAP1_RS13445 or SAP1_RS35890 or SAP1_RS38075 or SAP1_RS14635 or SAP1_RS07035 or SAP1_RS30890 or SAP1_RS32535 or SAP1_RS09140.
- ATP + D-Ribose => ADP + H+ + alpha-D-Ribose 5-phosphate in the cytoplasm. ribokinase (EC 2.7.1.15), encoded by SAP1_RS27510.
- ATP + L-Rhamnulose => ADP + H+ + L-Rhamnulose 1-phosphate in the cytoplasm. rhamnulokinase (EC 2.7.1.5), encoded by SAP1_RS38160.
- O2 + 2-Oxoglutarate + Taurine => Aminoacetaldehyde + Sulfite + CO2 + H+ + Succinate in the cytoplasm. Taurine dioxygenase (EC 1.14.11.17), encoded by SAP1_RS06080 or SAP1_RS28015.
- D-Xylose <=> D-Xylulose in the cytoplasm. xylose isomerase (EC 5.3.1.5), encoded by SAP1_RS36990.
- D-Xylulose + ATP => ADP + H+ + D-Xylulose 5-phosphate in the cytoplasm. xylulokinase (EC 2.7.1.17), encoded by SAP1_RS36985.
- Xylitol + O2 => D-Xylulose + Hydrogen peroxide in the cytoplasm. xylitol oxidase, encoded by SAP1_RS11025.
- Propionate (n-C3:0) + CoA + ATP => Diphosphate + AMP + Propanoyl-CoA in the cytoplasm. acetyl-CoA synthase (propionate) (EC 6.2.1.17), encoded by SAP1_RS20040 or SAP1_RS23835 or SAP1_RS03320 or SAP1_RS11965 or SAP1_RS35895 or SAP1_RS12105.
- Phosphate + Propanoyl-CoA => Propanoyl phosphate + CoA in the cytoplasm. Phosphate acetyltransferase (EC 2.3.1.222, 2.3.1.8), encoded by SAP1_RS14735.
- ADP + Propanoyl phosphate <=> ATP + Propionate (n-C3:0) in the cytoplasm. Propionate kinase (EC 2.7.2.15), encoded by SAP1_RS14740.

Subsystem: Alternate Carbon Metabolism